blankName (QuantitativeBiology/ai-hackathon-humangem): Protein modification
Organism: Homo sapiens
8 reactions and 8 genes.

1. protein-omega-N-(ADP-D-ribosyl)-L-arginine ADP-ribosylhydrolase (MAR07624), EC 3.2.2.19
   [protein]-omega-N-(ADP-D-ribosyl)-L-arginine + H2O -> [protein]-L-arginine + ADP-ribose  (cytosol)
   Genes: ADPRH

2. Protein arginine iminohydrolase (MAR07622), EC 3.5.3.15
   [protein]-L-arginine + H2O -> [protein]-L-citrulline + NH4+  (cytosol)
   Genes: PADI2 or PADI3 or PADI1 or PADI4 or PADI6

3. MAR09735
   [protein]-L-citrulline + H2O -> [protein] + citrulline  (cytosol)

4. MAR07282
   [protein] + asparagine -> [protein]-L-asparagine + H2O  (cytosol)

5. MAR07616
   [protein] + tyrosine -> [protein]-L-tyrosine + H2O  (cytosol)

6. 3'-Phosphoadenylylsulfate:protein-tyrosine O-sulfotransferase (MAR07619), EC 2.8.2.20
   [protein]-L-tyrosine + PAPS <-> [protein]-tyrosine-O-sulfate + H+ + PAP  (cytosol)
   Genes: TPST2 or TPST1

7. MAR07621
   [protein] + arginine -> [protein]-L-arginine + H2O  (cytosol)

8. Nomega-(ADP-D-ribosyl)-L-arginine ADP-ribosylhydrolase (MAR07626), EC 3.2.2.19
   H2O + N(omega)-(ADP-D-ribosyl)-L-arginine -> ADP-ribose + arginine  (cytosol)
   Genes: ADPRH